Cardiolipin Biosynthesis CL(18:2(9Z,12Z)/20:4(5Z,8Z,11Z,14Z)/18:0/22:6(4Z,7Z,10Z,13Z,16Z,19Z)) (SMP0249945)

Organism: Homo sapiens
Category: Metabolite Pathway / Metabolic

Summary:
Cardiolipin (CL) is an important component of the inner mitochondrial membrane where it constitutes about 20% of the total lipid composition. It is essential for the optimal function of numerous enzymes that are involved in mitochondrial energy metabolism (Wikipedia). Cardiolipin biosynthesis occurs mainly in the mitochondria, but there also exists an alternative synthesis route for CDP-diacylglycerol that takes place in the endoplasmic reticulum. This second route may supplement this pathway. All membrane-localized enzymes are coloured dark green in the image. First, dihydroxyacetone phosphate (or glycerone phosphate) from glycolysis is used by the cytosolic enzyme glycerol-3-phosphate dehydrogenase [NAD(+)] to synthesize sn-glycerol 3-phosphate. Second, the mitochondrial outer membrane enzyme glycerol-3-phosphate acyltransferase esterifies an acyl-group to the sn-1 position of sn-glycerol 3-phosphate to form 1-acyl-sn-glycerol 3-phosphate (lysophosphatidic acid or LPA). Third, the enzyme 1-acyl-sn-glycerol-3-phosphate acyltransferase converts LPA into phosphatidic acid (PA or 1,2-diacyl-sn-glycerol 3-phosphate) by esterifying an acyl-group to the sn-2 position of the glycerol backbone. PA is then transferred to the inner mitochondrial membrane to continue cardiolipin synthesis. Fourth, magnesium-dependent phosphatidate cytidylyltransferase catalyzes the conversion of PA into CDP-diacylglycerol. Fifth, CDP-diacylglycerol--glycerol-3-phosphate 3-phosphatidyltransferase synthesizes phosphatidylglycerophosphate (PGP). Sixth, phosphatidylglycerophosphatase and protein-tyrosine phosphatase dephosphorylates PGP to form phosphatidylglycerol (PG). Last, cardiolipin synthase catalyzes the synthesis of cardiolipin by transferring a phosphatidyl group from a second CDP-diacylglycerol to PG. It requires a divalent metal cation cofactor.

Reactions among these elements:
1. Dihydroxyacetone phosphate + NADH => Glycerol 3-phosphate + NAD; catalysed by Glycerol-3-phosphate dehydrogenase [NAD(+)], cytoplasmic (GPD1)
2. Linoleoyl-CoA + Glycerol 3-phosphate => Coenzyme A + LysoPA(18:2(9Z,12Z)/0:0); catalysed by Glycerol-3-phosphate acyltransferase (GPAM), glycerol-3-phosphate acyltransferase
3. LysoPA(18:2(9Z,12Z)/0:0) + Arachidonyl-CoA => PA(18:2(9Z,12Z)/20:4(5Z,8Z,11Z,14Z)) + Coenzyme A; catalysed by 1-Acyl-sn-glycerol-3-phosphate acyltransferase epsilon (AGPAT5)
4. Cytidine triphosphate + PA(18:2(9Z,12Z)/20:4(5Z,8Z,11Z,14Z)) => Pyrophosphate + CDP-DG(18:2(9Z,12Z)/20:4(5Z,8Z,11Z,14Z)); catalysed by Phosphatidate cytidylyltransferase 2 (CDS2)
5. CDP-DG(18:2(9Z,12Z)/20:4(5Z,8Z,11Z,14Z)) + Glycerol 3-phosphate => PGP(18:2(9Z,12Z)/20:4(5Z,8Z,11Z,14Z)) + Cytidine monophosphate; catalysed by CDP-diacylglycerol--glycerol-3-phosphate 3-phosphatidyltransferase, mitochondrial (PGS1)

Proteins:
Glycerol-3-phosphate dehydrogenase [NAD(+)], cytoplasmic (GPD1, P21695); 1-Acyl-sn-glycerol-3-phosphate acyltransferase epsilon (AGPAT5, Q9NUQ2); Phosphatidate cytidylyltransferase 2 (CDS2, O95674); CDP-diacylglycerol--glycerol-3-phosphate 3-phosphatidyltransferase, mitochondrial (PGS1, Q32NB8); Phosphatidylglycerophosphatase and protein-tyrosine phosphatase 1 (PTPMT1, Q8WUK0); Cardiolipin synthase (CRLS1, Q9UJA2); Glycerol-3-phosphate acyltransferase

Genes in the diagram:
GPAM

Metabolites:
Arachidonyl-CoA; CDP-DG(18:0/22:6(4Z,7Z,10Z,13Z,16Z,19Z)); CDP-DG(18:2(9Z,12Z)/20:4(5Z,8Z,11Z,14Z)); Coenzyme A; Cytidine monophosphate; Cytidine triphosphate; Dihydroxyacetone phosphate; Glycerol 3-phosphate; Hydrogen Ion; Linoleoyl-CoA; LysoPA(18:2(9Z,12Z)/0:0); NAD; NADH; PA(18:2(9Z,12Z)/20:4(5Z,8Z,11Z,14Z)); PG(16:0/16:0); PGP(18:2(9Z,12Z)/20:4(5Z,8Z,11Z,14Z)); Phosphate; Pyrophosphate; Water

References:
PMID 16678169, PMID 21173190, PMID 22409430, PMID 16460752, PMID 24549054, PMID 7772607, PMID 14702039, PMID 17974005